A KEGG organism pathway
Organism: Brevibacterium sp. JSBI002 (Prokaryotes > Bacteria > Actinomycetota > Brevibacterium)
Genes are placed on KEGG's reference pathway by orthology. The organism may not use every step.
Only part of this genome's gene assignments is listed here.

Reaction sequence 1:
Step 1: Pyruvate + Thiamin diphosphate => 2-(alpha-Hydroxyethyl)thiamine diphosphate. Pyruvate + Thiamin diphosphate <=> 2-(alpha-Hydroxyethyl)thiamine diphosphate + CO2 (R00014, EC 1.2.4.1). Catalysed by pyruvate dehydrogenase E1 component: LJ362_00395.
Step 2: 2-(alpha-Hydroxyethyl)thiamine diphosphate + Enzyme N6-(lipoyl)lysine <=> [Dihydrolipoyllysine-residue acetyltransferase] S-acetyldihydrolipoyllysine + Thiamin diphosphate (R03270, EC 1.2.4.1). Catalysed by pyruvate dehydrogenase E1 component: LJ362_00395.
Step 3: [Dihydrolipoyllysine-residue acetyltransferase] S-acetyldihydrolipoyllysine => Acetyl-CoA + Enzyme N6-(dihydrolipoyl)lysine. Acetyl-CoA + Enzyme N6-(dihydrolipoyl)lysine <=> CoA + [Dihydrolipoyllysine-residue acetyltransferase] S-acetyldihydrolipoyllysine (R02569, EC 2.3.1.12). Catalysed by pyruvate dehydrogenase E2 component (dihydrolipoyllysine-residue acetyltransferase): sucB (LJ362_08195).
  Alternative to steps 1-3: Pyruvate => Acetyl-CoA. Pyruvate + CoA + NAD+ <=> Acetyl-CoA + CO2 + NADH + H+ (R00209, EC 1.2.1.104). Catalysed by pyruvate dehydrogenase E1 component: LJ362_00395; dihydrolipoyl dehydrogenase: lpdA (LJ362_08200); pyruvate dehydrogenase E2 component (dihydrolipoyllysine-residue acetyltransferase): sucB.
Step 4: Enzyme N6-(dihydrolipoyl)lysine <=> Enzyme N6-(lipoyl)lysine. Enzyme N6-(dihydrolipoyl)lysine + NAD+ <=> Enzyme N6-(lipoyl)lysine + NADH + H+ (R07618, EC 1.8.1.4). Catalysed by dihydrolipoyl dehydrogenase: lpdA.

Reaction sequence 2:
Step 1: Octanoyl-[acp] => [Lipoyl-carrier protein E2]-N6-octanoyl-L-lysine. Octanoyl-[acp] + Lipoyl-carrier protein E2 <=> [Lipoyl-carrier protein E2]-N6-octanoyl-L-lysine + Acyl-carrier protein (R12427, EC 2.3.1.181). Catalysed by lipoyl(octanoyl) transferase: lipB (LJ362_08185).
Step 2: [Lipoyl-carrier protein E2]-N6-octanoyl-L-lysine => Enzyme N6-(dihydrolipoyl)lysine. [Lipoyl-carrier protein E2]-N6-octanoyl-L-lysine + [Fe-S] cluster scaffold protein carrying a [4Fe-4S]2+ cluster + 2 S-Adenosyl-L-methionine + 2 Reduced [2Fe-2S] ferredoxin + 8 H+ <=> Enzyme N6-(dihydrolipoyl)lysine + [Fe-S] cluster scaffold protein + 2 Hydrogen sulfide + 4 Fe2+ + 2 L-Methionine + 2 5'-Deoxyadenosine + 2 Oxidized [2Fe-2S] ferredoxin (R12423, EC 2.8.1.8). Catalysed by lipoyl synthase: lipA (LJ362_08180).
Step 3: From the substrate of step 1: Octanoyl-[acp] => [Glycine cleavage system H]-N6-octanoyl-L-lysine. Octanoyl-[acp] + Glycine cleavage system H <=> [Glycine cleavage system H]-N6-octanoyl-L-lysine + Acyl-carrier protein (R12428, EC 2.3.1.181). Catalysed by lipoyl(octanoyl) transferase: lipB.
Step 4: [Glycine cleavage system H]-N6-octanoyl-L-lysine => Dihydrolipoylprotein. [Glycine cleavage system H]-N6-octanoyl-L-lysine + [Fe-S] cluster scaffold protein carrying a [4Fe-4S]2+ cluster + 2 S-Adenosyl-L-methionine + 2 Reduced [2Fe-2S] ferredoxin + 8 H+ <=> Dihydrolipoylprotein + [Fe-S] cluster scaffold protein + 2 Hydrogen sulfide + 4 Fe2+ + 2 L-Methionine + 2 5'-Deoxyadenosine + 2 Oxidized [2Fe-2S] ferredoxin (R12424, EC 2.8.1.8). Catalysed by lipoyl synthase: lipA.

Reaction sequence 3 (genes listed for only part of it):
Step 1: Glycine + Lipoylprotein <=> [Protein]-S8-aminomethyldihydrolipoyllysine + CO2 (R03425, EC 1.4.4.2). Catalysed by glycine cleavage system P protein (glycine dehydrogenase): gcvP (LJ362_01665).
Step 2: [Protein]-S8-aminomethyldihydrolipoyllysine + Tetrahydrofolate <=> Dihydrolipoylprotein + 5,10-Methylenetetrahydrofolate + Ammonia. Reaction R04125.
Step 3: Dihydrolipoylprotein <=> Lipoylprotein. Dihydrolipoylprotein + NAD+ <=> Lipoylprotein + NADH + H+ (R03815, EC 1.8.1.4). Catalysed by dihydrolipoyl dehydrogenase: lpdA.
Step 4: From the substrate of step 2: Glycine + Tetrahydrofolate => Ammonia + 5,10-Methylenetetrahydrofolate. Glycine + Tetrahydrofolate + NAD+ <=> 5,10-Methylenetetrahydrofolate + Ammonia + CO2 + NADH + H+ (R01221, EC 1.4.1.27). Catalysed by glycine cleavage system P protein (glycine dehydrogenase): gcvP; dihydrolipoyl dehydrogenase: lpdA; glycine cleavage system H protein: gcvH (LJ362_01675), gcvH (LJ362_10085).

Further reactions:
  Links Enzyme N6-(dihydrolipoyl)lysine + 2-Methylpropanoyl-CoA and [Dihydrolipoyllysine-residue (2-methylpropanoyl)transferase] S-(2-methylpropanoyl)dihydrolipoyllysine. 2-Methylpropanoyl-CoA + Enzyme N6-(dihydrolipoyl)lysine <=> CoA + [Dihydrolipoyllysine-residue (2-methylpropanoyl)transferase] S-(2-methylpropanoyl)dihydrolipoyllysine (R02662, EC 2.3.1.168). Catalysed by 2-oxoisovalerate dehydrogenase E2 component (dihydrolipoyl transacylase): LJ362_00425.
  Links Enzyme N6-(dihydrolipoyl)lysine + (S)-2-Methylbutanoyl-CoA and [Dihydrolipoyllysine-residue (2-methylpropanoyl)transferase] S-(2-methylbutanoyl)dihydrolipoyllysine. (S)-2-Methylbutanoyl-CoA + Enzyme N6-(dihydrolipoyl)lysine <=> CoA + [Dihydrolipoyllysine-residue (2-methylpropanoyl)transferase] S-(2-methylbutanoyl)dihydrolipoyllysine (R03174, EC 2.3.1.168). Catalysed by 2-oxoisovalerate dehydrogenase E2 component (dihydrolipoyl transacylase): LJ362_00425.
  Links Enzyme N6-(dihydrolipoyl)lysine + 3-Methylbutanoyl-CoA and [Dihydrolipoyllysine-residue (2-methylpropanoyl)transferase] S-(3-methylbutanoyl)dihydrolipoyllysine. 3-Methylbutanoyl-CoA + Enzyme N6-(dihydrolipoyl)lysine <=> CoA + [Dihydrolipoyllysine-residue (2-methylpropanoyl)transferase] S-(3-methylbutanoyl)dihydrolipoyllysine (R04097, EC 2.3.1.168). Catalysed by 2-oxoisovalerate dehydrogenase E2 component (dihydrolipoyl transacylase): LJ362_00425.
  Links Thiamin diphosphate + 3-Methyl-2-oxobutanoic acid and 2-Methyl-1-hydroxypropyl-ThPP. 3-Methyl-2-oxobutanoic acid + Thiamin diphosphate <=> 2-Methyl-1-hydroxypropyl-ThPP + CO2 (R07599, EC 1.2.4.4). Catalysed by 2-oxoisovalerate dehydrogenase E1 component subunit alpha: pdhA (LJ362_00435), pdhA (LJ362_15925); 2-oxoisovalerate dehydrogenase E1 component subunit beta: LJ362_00430.
  Links 2-Methyl-1-hydroxypropyl-ThPP + Enzyme N6-(lipoyl)lysine and Thiamin diphosphate + [Dihydrolipoyllysine-residue (2-methylpropanoyl)transferase] S-(2-methylpropanoyl)dihydrolipoyllysine. 2-Methyl-1-hydroxypropyl-ThPP + Enzyme N6-(lipoyl)lysine <=> [Dihydrolipoyllysine-residue (2-methylpropanoyl)transferase] S-(2-methylpropanoyl)dihydrolipoyllysine + Thiamin diphosphate (R07600, EC 1.2.4.4). Catalysed by 2-oxoisovalerate dehydrogenase E1 component subunit alpha: pdhA; 2-oxoisovalerate dehydrogenase E1 component subunit beta: LJ362_00430.
  Links Thiamin diphosphate + 4-Methyl-2-oxopentanoate and 3-Methyl-1-hydroxybutyl-ThPP. 4-Methyl-2-oxopentanoate + Thiamin diphosphate <=> 3-Methyl-1-hydroxybutyl-ThPP + CO2 (R07601, EC 1.2.4.4). Catalysed by 2-oxoisovalerate dehydrogenase E1 component subunit alpha: pdhA; 2-oxoisovalerate dehydrogenase E1 component subunit beta: LJ362_00430.
  Links 3-Methyl-1-hydroxybutyl-ThPP + Enzyme N6-(lipoyl)lysine and Thiamin diphosphate + [Dihydrolipoyllysine-residue (2-methylpropanoyl)transferase] S-(3-methylbutanoyl)dihydrolipoyllysine. 3-Methyl-1-hydroxybutyl-ThPP + Enzyme N6-(lipoyl)lysine <=> [Dihydrolipoyllysine-residue (2-methylpropanoyl)transferase] S-(3-methylbutanoyl)dihydrolipoyllysine + Thiamin diphosphate (R07602, EC 1.2.4.4). Catalysed by 2-oxoisovalerate dehydrogenase E1 component subunit alpha: pdhA; 2-oxoisovalerate dehydrogenase E1 component subunit beta: LJ362_00430.
  Links Thiamin diphosphate + (S)-3-Methyl-2-oxopentanoic acid and 2-Methyl-1-hydroxybutyl-ThPP. (S)-3-Methyl-2-oxopentanoic acid + Thiamin diphosphate <=> 2-Methyl-1-hydroxybutyl-ThPP + CO2 (R07603, EC 1.2.4.4). Catalysed by 2-oxoisovalerate dehydrogenase E1 component subunit alpha: pdhA; 2-oxoisovalerate dehydrogenase E1 component subunit beta: LJ362_00430.
  Links 2-Methyl-1-hydroxybutyl-ThPP + Enzyme N6-(lipoyl)lysine and Thiamin diphosphate + [Dihydrolipoyllysine-residue (2-methylpropanoyl)transferase] S-(2-methylbutanoyl)dihydrolipoyllysine. 2-Methyl-1-hydroxybutyl-ThPP + Enzyme N6-(lipoyl)lysine <=> [Dihydrolipoyllysine-residue (2-methylpropanoyl)transferase] S-(2-methylbutanoyl)dihydrolipoyllysine + Thiamin diphosphate (R07604, EC 1.2.4.4). Catalysed by 2-oxoisovalerate dehydrogenase E1 component subunit alpha: pdhA; 2-oxoisovalerate dehydrogenase E1 component subunit beta: LJ362_00430.

This pathway is Lipoic acid metabolism - Brevibacterium sp. JSBI002.
KEGG pathway brej00785
Class: Metabolism > Metabolism of cofactors and vitamins

Modules complete in this genome:
  Pyruvate oxidation, pyruvate => acetyl-CoA (M00307)
  Lipoic acid biosynthesis, plants and bacteria, octanoyl-ACP => dihydrolipoyl-E2/H (M00881)
